adenosine deoxyribonucleotides de novo biosynthesis in an organism or community that the file does not name
Subsystem of GCA_040096145.1 (dienerlab/2026_strain_course), a genome-scale metabolic model of an organism or community that the file does not name. It holds 17 reactions and 6 genes.

reaction | equation | compartment | EC | gene rule | PMID
rxn00107_c0: ATP:2'-deoxy-5-hydroxymethylcytidine-5'-diphosphate phosphotransferase | ATP + 2'-Deoxy-5-hydroxymethylcytidine-5'-diphosphate ⇌ ADP + 2'-Deoxy-5-hydroxymethylcytidine-5'-triphosphate | cytosol | 2.7.4.6 | JBBMFH010000006_1_91 or JBBMFH010000015_1_66 | -
rxn00117_c0: ATP:UDP phosphotransferase | ATP + UDP ⇌ ADP + UTP | cytosol | 2.7.4.6 | JBBMFH010000006_1_91 or JBBMFH010000015_1_66 | -
rxn00237_c0: ATP:GDP phosphotransferase | ATP + GDP ⇌ ADP + GTP | cytosol | 2.7.4.6 | JBBMFH010000006_1_91 or JBBMFH010000015_1_66 | -
rxn00238_c0: ATP:nucleoside-diphosphate phosphotransferase | ATP + NDP ⇌ ADP + NTP | cytosol | 2.7.4.6 | JBBMFH010000006_1_91 or JBBMFH010000015_1_66 | -
rxn00409_c0: ATP:CDP phosphotransferase | ATP + CDP ⇌ ADP + CTP | cytosol | 2.7.4.6 | JBBMFH010000006_1_91 or JBBMFH010000015_1_66 | -
rxn00515_c0: ATP:IDP phosphotransferase | ATP + IDP ⇌ ADP + ITP | cytosol | 2.7.4.6 | JBBMFH010000006_1_91 or JBBMFH010000015_1_66 | -
rxn01512_c0: ATP:dTDP phosphotransferase | ATP + dTDP ⇌ ADP + TTP | cytosol | 2.7.4.6 | JBBMFH010000006_1_91 or JBBMFH010000015_1_66 | -
rxn02517_c0: ATP:dIDP phosphotransferase | ATP + dIDP ⇌ ADP + dITP | cytosol | 2.7.4.6 | JBBMFH010000006_1_91 or JBBMFH010000015_1_66 | -
rxn00839_c0: ATP:dADP phosphotransferase | ATP + dADP ⇌ ADP + dATP | cytosol | 2.7.4.6 | JBBMFH010000006_1_91 or JBBMFH010000015_1_66 | -
rxn01353_c0: ATP:dGDP phosphotransferase | ATP + dGDP ⇌ ADP + dGTP | cytosol | 2.7.4.6 | JBBMFH010000006_1_91 or JBBMFH010000015_1_66 | -
rxn01673_c0: ATP:dCDP phosphotransferase | ATP + dCDP ⇌ ADP + dCTP | cytosol | 2.7.4.6 | JBBMFH010000006_1_91 or JBBMFH010000015_1_66 | -
rxn01678_c0: ATP:dUDP phosphotransferase | ATP + dUDP ⇌ ADP + dUTP | cytosol | 2.7.4.6 | JBBMFH010000006_1_91 or JBBMFH010000015_1_66 | -
rxn05231_c0: 2'-Deoxyadenosine 5'-diphosphate:oxidized-thioredoxin 2'-oxidoreductase | ADP + trdrd → H2O + dADP + trdox | cytosol | 1.17.4.1 | (JBBMFH010000001_1_290 or JBBMFH010000003_1_153) and (JBBMFH010000001_1_291 or JBBMFH010000003_1_152) | -
rxn06641_c0: 2'-Deoxyribonucleoside diphosphate:oxidized-thioredoxin 2'-oxidoreductase | H2O + trdox + 2'-Deoxyribonucleoside diphosphate ⇌ trdrd + Ribonucleoside diphosphate | cytosol | 1.17.4.1 | (JBBMFH010000001_1_290 or JBBMFH010000003_1_153) and (JBBMFH010000001_1_291 or JBBMFH010000003_1_152) | -
rxn05233_c0: 2'-Deoxyguanosine 5'-diphosphate:oxidized-thioredoxin 2'-oxidoreductase | GDP + trdrd → H2O + dGDP + trdox | cytosol | 1.17.4.1 | (JBBMFH010000001_1_290 or JBBMFH010000003_1_153) and (JBBMFH010000001_1_291 or JBBMFH010000003_1_152) | -
rxn06075_c0: 2'-Deoxyuridine 5'-diphosphate:oxidized-thioredoxin 2'-oxidoreductase | UDP + trdrd → H2O + dUDP + trdox | cytosol | 1.17.4.1 | (JBBMFH010000001_1_290 or JBBMFH010000003_1_153) and (JBBMFH010000001_1_291 or JBBMFH010000003_1_152) | -
rxn06076_c0: 2'-Deoxycytidine diphosphate:oxidized-thioredoxin 2'-oxidoreductase | CDP + trdrd → H2O + dCDP + trdox | cytosol | 1.17.4.1 | (JBBMFH010000001_1_290 or JBBMFH010000003_1_153) and (JBBMFH010000001_1_291 or JBBMFH010000003_1_152) | -

Genes: JBBMFH010000006_1_91, JBBMFH010000015_1_66, JBBMFH010000001_1_290, JBBMFH010000003_1_153, JBBMFH010000001_1_291, JBBMFH010000003_1_152